KBase model GCF_000179035.2: Riboflavin metabolism
Organism: Mycoplasma suis str. Illinois
9 reactions.
The model file names no subsystems; reactions are grouped by the subsystem or pathway that their identifiers have in BiGG, VMH, KEGG or MetaCyc, so a group may be only a fragment of its pathway.

1. D-ribulose 5-phosphate formate-lyase (L-3,4-dihydroxybutan-2-one 4-phosphate-forming) (rxn05040_c0), EC 4.1.99.12
   D-Ribulose5-phosphate -> Formate + H+ + 3-4-dihydroxy-2-butanone4-phosphate  (cytosol)

2. 5-amino-6-(D-ribitylamino)uracil butanedionetransferase (rxn03080_c0), EC 2.5.1.78
   4--1-D-Ribitylamino-5-aminouracil + 3-4-dihydroxy-2-butanone4-phosphate -> 2 H2O + Phosphate + H+ + 6-7-Dimethyl-8--1-D-ribityllumazine  (cytosol)

3. 6,7-Dimethyl-8-(1-D-ribityl)lumazine:6,7-dimethyl-8-(1-D-ribityl)lumazine 2,3-butanediyltransferase (rxn00048_c0), EC 2.5.1.9
   H+ + 2 6-7-Dimethyl-8--1-D-ribityllumazine -> Riboflavin + 4--1-D-Ribitylamino-5-aminouracil  (cytosol)

4. Riboflavin-5-phosphate phosphohydrolase (acid optimum) (rxn00391_c0), EC 3.1.3.-, 3.1.3.102, 3.1.3.2
   Phosphate + Riboflavin -> H2O + FMN  (cytosol)

5. FAD nucleotidohydrolase (rxn00121_c0), EC 3.6.1.18, 3.6.1.9
   AMP + FMN + 2 H+ -> H2O + FAD  (cytosol)

6. GTP 7,8-8,9-dihydrolase (diphosphate-forming) (rxn00300_c0), EC 3.5.4.25
   3 H2O + GTP -> PPi + Formate + 3 H+ + 2,5-Diamino-6-(5'-phosphoribosylamino)-4-pyrimidineone  (cytosol)

7. 2,5-Diamino-6-hydroxy-4-(5-phosphoribosylamino)-pyrimidine 2-aminohydrolase (rxn02475_c0), EC 3.5.4.26
   H2O + H+ + 2,5-Diamino-6-(5'-phosphoribosylamino)-4-pyrimidineone -> NH3 + 5-Amino-6--5-phosphoribosylaminouracil  (cytosol)

8. 5-amino-6-(5-phosphoribitylamino)uracil:NADP+ 1'-oxidoreductase (rxn02474_c0), EC 1.1.1.193
   NADPH + H+ + 5-Amino-6--5-phosphoribosylaminouracil -> NADP + 5-Amino-6--5-phosphoribitylaminouracil  (cytosol)

9. pyrimidine phosphatase (rxn05039_c0), EC 3.1.3.-, 3.1.3.104
   H2O + 5-Amino-6--5-phosphoribitylaminouracil -> Phosphate + 4--1-D-Ribitylamino-5-aminouracil  (cytosol)